SRR9220570.asm1 (Gibbons-Lab/2021_microbiome_course_data): Murein Biosynthesis
Organism: an organism or community that the file does not name
6 reactions and 4 genes.
The model file names no subsystems; reactions are grouped by the subsystem or pathway that their identifiers have in BiGG, VMH, KEGG or MetaCyc, so a group may be only a fragment of its pathway.

1. N-Acetylneuraminate pyruvate-lyase (ACNPLYS), EC 2.5.1.56
   N-Acetyl-D-mannosamine + H2O + Phosphoenolpyruvate ⇌ N-Acetylneuraminate + Phosphate  (cytosol)

2. Murein D,D-carboxypeptidase (murein5p3p) (periplasm) (MDDCP5pp), EC 3.4.16.4
   H2O + Two linked disacharide pentapeptide and tripeptide murein units (uncrosslinked, middle of chain) → D-Alanine + Two linked disacharide tetrapeptide and tripeptide murein units (uncrosslinked, middle of chain)  (periplasm)

3. Murein polymerizing transglycosylase (MPTG)
   2 Undecaprenyl-diphospho-N-acetylmuramoyl-(N-acetylglucosamine)-L-ala-D-glu-meso-2,6-diaminopimeloyl-D-ala-D-ala [cytosol] → 2 H+ [cytosol] + Two linked disacharide pentapeptide murein units (uncrosslinked, middle of chain) [periplasm] + 2 Undecaprenyl diphosphate [cytosol]
   Genes: k141_13_55 or k141_19_90 or k141_5_52 or k141_9_130 or (k141_19_90 and k141_9_130) or (k141_5_52 and k141_9_130)

4. Murein crosslinking transpeptidase 1A:(A2pm->D-ala) (periplasm) (MCTP1App)
   Two linked disacharide pentapeptide murein units (uncrosslinked, middle of chain) → D-Alanine + Two disacharide linked murein units, pentapeptide crosslinked tetrapeptide (A2pm->D-ala) (middle of chain)  (periplasm)
   Genes: k141_13_55 or k141_19_90 or k141_5_52

5. Murein L,D-carboxypeptidase (murein5px4p) (periplasm) (MLDCP1App), EC 3.4.17.13
   H2O + Two disacharide linked murein units, pentapeptide crosslinked tetrapeptide (A2pm->D-ala) (middle of chain) → D-Alanyl-D-alanine + Two disacharide linked murein units, tripeptide crosslinked tetrapeptide (A2pm->D-ala) (middle of chain)  (periplasm)

6. Murein crosslinking transpeptidase 1B:(A2pm->A2pm) (periplasm) (MCTP1Bpp)
   Two linked disacharide pentapeptide murein units (uncrosslinked, middle of chain) → D-Alanyl-D-alanine + Two disacharide linked murein units, pentapeptide corsslinked tripeptide (A2pm->A2pm) (middle of chain)  (periplasm)
   Genes: k141_13_55 or k141_19_90 or k141_5_52

Genes: k141_13_55, k141_19_90, k141_5_52, k141_9_130